# Threonine Biosynthesis (PW415031)

Organism: Escherichia coli 536
Category: Metabolic
Propagated by homology from PW000817

## Description
The biosynthesis of threonine starts with oxalacetic acid interacting with an L-glutamic acid through an aspartate aminotransferase resulting in a oxoglutaric acid and an L-aspartic acid. The latter compound is then phosphorylated by an ATP driven Aspartate kinase resulting in an a release of an ADP and an L-aspartyl-4-phosphate. L-aspartyl-4-phosphate then interacts with a hydrogen ion through an NADPH driven aspartate semialdehyde dehydrogenase resulting in the release of a phosphate, an NADP and a L-aspartate-semialdehyde. The latter compound interacts with a hydrogen ion through a NADPH driven aspartate kinase / homoserine dehydrogenase resulting in the release of an NADP and a L-homoserine. L-homoserine is phosphorylated through an ATP driven homoserine kinase resulting in the release of an ADP, a hydrogen ion and a O-phosphohomoserine. O-phosphohomoserine then interacts with a water molecule and threonine synthase resulting in the release of a phosphate and an L-threonine.